Reactions with no subsystem in an organism or community that the file does not name (part 9 of 49)
Subsystem of Mergem of draft translated to metanetx (mergem v1.1.0) (natJimenez/eukaryo_methods), a genome-scale metabolic model of an organism or community that the file does not name. It holds 3555 reactions and 4298 genes.

759. Phosphatidylinositol 4,5-bisphosphate phospholipase C (MNXR102727)
   H2O + Phosphatidylinositol 4,5-Bisphosphate => Diglyceride + 1D-Myo-Inositol 1,4,5-Trisphosphate + H+  (cytosol)
   Genes: gp___ONE____ZERO____ZERO____SEVEN____FIVE____ONE____NINE____SEVEN____NINE__ or gp___ONE____ZERO____ZERO____SEVEN____FIVE____TWO____FOUR____SEVEN____FIVE__ or gp___ONE____ZERO____ZERO____SEVEN____SIX____NINE____ZERO____FIVE____THREE__ or gp___ONE____ZERO____ZERO____SEVEN____FIVE____NINE____SIX____TWO____ZERO__ or gp___ONE____ZERO____ZERO____SEVEN____FIVE____FOUR____ZERO____THREE____ONE__ or gp___ONE____ZERO____ZERO____SEVEN____FIVE____ONE____EIGHT____SEVEN____TWO__ or gp___ONE____ZERO____ZERO____SEVEN____SIX____ZERO____SEVEN____THREE____ONE__ or gp___ONE____ZERO____ZERO____SEVEN____SIX____NINE____SIX____NINE____SEVEN__ or gp___ONE____ZERO____ZERO____SEVEN____FIVE____FOUR____TWO____ONE____SEVEN__ or gp___ONE____ZERO____ZERO____SEVEN____FIVE____ONE____FIVE____ZERO____NINE__ or gp___ONE____ZERO____ZERO____SEVEN____SEVEN____ZERO____NINE____FIVE____SEVEN__ or gp___ONE____ZERO____ZERO____SEVEN____SIX____ZERO____ONE____THREE____FOUR__ or gp___ONE____ZERO____ZERO____SEVEN____SEVEN____TWO____FIVE____SIX____ZERO__ or gp___ONE____ZERO____ZERO____SEVEN____SIX____THREE____FOUR____FIVE____NINE__ or gp___ONE____ZERO____ZERO____SEVEN____SIX____ZERO____FOUR____SIX____ZERO__

760. Inositol-1,4,5-trisphosphate 3-kinase (MNXR188405~)
   ATP + 1D-Myo-Inositol 1,4,5-Trisphosphate => 1D-Myo-Inositol 1,3,4,5-Tetrakisphosphate + ADP + H+  (cytosol)
   Genes: gp___ONE____ZERO____ZERO____SEVEN____SEVEN____TWO____NINE____ONE____FOUR__ or gp___ONE____ZERO____ZERO____SEVEN____SEVEN____ZERO____THREE____FIVE____FIVE__ or gp___ONE____ZERO____ZERO____SEVEN____SEVEN____FOUR____NINE____EIGHT____THREE__

761. D-myo-Inositol 1,3,4,5-tetrakisphosphate 5-phosphohydrolase (MNXR188287)
   H2O + 1D-Myo-Inositol 1,3,4,5-Tetrakisphosphate => 1D-Myo-Inositol 1,3,4-Trisphosphate + Orthophosphate  (cytosol)
   Genes: gp___ONE____ZERO____ZERO____SEVEN____SIX____FOUR____SEVEN____THREE____FIVE__ or gp___ONE____ZERO____ZERO____SEVEN____FIVE____SEVEN____ONE____SEVEN____FOUR__ or gp___ONE____ZERO____ZERO____SEVEN____SEVEN____TWO____ONE____ZERO____TWO__ or gp___ONE____ZERO____ZERO____SEVEN____SIX____ONE____SEVEN____SEVEN____SEVEN__ or gp___ONE____ZERO____ZERO____SEVEN____FIVE____ONE____EIGHT____FIVE____ZERO__ or gp___ONE____ZERO____ZERO____SEVEN____FIVE____NINE____EIGHT____THREE____SEVEN__ or gp___ONE____ZERO____ZERO____SEVEN____SIX____ZERO____ZERO____THREE____SEVEN__

762. Inositol-tetrakisphosphate 1-kinase (MNXR188289~)
   ATP + 1D-Myo-Inositol 1,3,4-Trisphosphate => H+ + ADP + 1D-Myo-Inositol 1,3,4,5-Tetrakisphosphate  (cytosol)
   Genes: gp___ONE____ZERO____ZERO____SEVEN____SIX____EIGHT____FOUR____THREE____EIGHT__

763. D-myo-Inositol 1,3,4,5-tetrakisphosphate 3-phosphohydrolase (MNXR101610~)
   H2O + 1D-Myo-Inositol 1,3,4,5-Tetrakisphosphate => Orthophosphate + 1D-Myo-Inositol 1,4,5-Trisphosphate  (cytosol)
   Genes: gp___ONE____ZERO____ZERO____SEVEN____SIX____SIX____FOUR____THREE____ZERO__

764. D-myo-Inositol-1,4,5-trisphosphate 5-phosphohydrolase (MNXR101565~)
   H2O + 1D-Myo-Inositol 1,4,5-Trisphosphate => (1R,2R,3R,4R,5R,6S)-2,3,5,6-Tetrahydroxy-4-(Phosphonatooxy)Cyclohexyl Phosphate + Orthophosphate  (cytosol)
   Genes: gp___ONE____ZERO____ZERO____SEVEN____SIX____FOUR____SEVEN____THREE____FIVE__ or gp___ONE____ZERO____ZERO____SEVEN____FIVE____SEVEN____ONE____SEVEN____FOUR__ or gp___ONE____ZERO____ZERO____SEVEN____SEVEN____TWO____ONE____ZERO____TWO__ or gp___ONE____ZERO____ZERO____SEVEN____SIX____ONE____SEVEN____SEVEN____SEVEN__ or gp___ONE____ZERO____ZERO____SEVEN____FIVE____ONE____EIGHT____FIVE____ZERO__ or gp___ONE____ZERO____ZERO____SEVEN____FIVE____NINE____EIGHT____THREE____SEVEN__ or gp___ONE____ZERO____ZERO____SEVEN____SIX____ZERO____ZERO____THREE____SEVEN__

765. D-myo-Inositol-1,4-bisphosphate 1-phosphohydrolase (MNXR188411~)
   H2O + (1R,2R,3R,4R,5R,6S)-2,3,5,6-Tetrahydroxy-4-(Phosphonatooxy)Cyclohexyl Phosphate => Orthophosphate + 1D-Myo-Inositol 4-Phosphate  (cytosol)
   Genes: gp___ONE____ZERO____ZERO____SEVEN____FIVE____FIVE____SIX____THREE____NINE__

766. 1D-myo-Inositol 4-phosphate phosphohydrolase (MNXR189729)
   H2O + 1D-Myo-Inositol 4-Phosphate => Myo-Inositol + Orthophosphate  (cytosol)
   Genes: gp___ONE____ZERO____ZERO____SEVEN____SIX____ZERO____FIVE____TWO____ZERO__ or gp___ONE____ZERO____ZERO____SEVEN____SIX____THREE____ONE____ONE____TWO__

767. D-myo-Inositol 1,3,4-trisphosphate 1-phosphohydrolase (MNXR188403)
   H2O + 1D-Myo-Inositol 1,3,4-Trisphosphate => Orthophosphate + 1D-Myo-Inositol 3,4-Bisphosphate  (cytosol)
   Genes: gp___ONE____ZERO____ZERO____SEVEN____FIVE____FIVE____SIX____THREE____NINE__

768. D-myo-Inositol-3,4-bisphosphate 4-phosphohydrolase (MNXR100776)
   H2O + 1D-Myo-Inositol 3,4-Bisphosphate => 1D-Myo-Inositol 3-Phosphate + Orthophosphate  (cytosol)
   Genes: gp___ONE____ZERO____ZERO____SEVEN____SIX____SEVEN____TWO____FOUR____FIVE__ or gp___ONE____ZERO____ZERO____SEVEN____SEVEN____ONE____FIVE____EIGHT____NINE__

769. Phosphatidylinositol 4-phosphate phospholipase C (MNXR102790)
   H2O + 1-Phosphatidyl-1D-Myo-Inositol 4-Phosphate => Diglyceride + (1R,2R,3R,4R,5R,6S)-2,3,5,6-Tetrahydroxy-4-(Phosphonatooxy)Cyclohexyl Phosphate + H+  (cytosol)
   Genes: gp___ONE____ZERO____ZERO____SEVEN____FIVE____ONE____NINE____SEVEN____NINE__ or gp___ONE____ZERO____ZERO____SEVEN____FIVE____FOUR____TWO____ONE____SEVEN__ or gp___ONE____ZERO____ZERO____SEVEN____SIX____NINE____ZERO____FIVE____THREE__ or gp___ONE____ZERO____ZERO____SEVEN____FIVE____NINE____SIX____TWO____ZERO__ or gp___ONE____ZERO____ZERO____SEVEN____FIVE____FOUR____ZERO____THREE____ONE__ or gp___ONE____ZERO____ZERO____SEVEN____SIX____ZERO____FOUR____SIX____ZERO__ or gp___ONE____ZERO____ZERO____SEVEN____SEVEN____TWO____FIVE____SIX____ZERO__ or gp___ONE____ZERO____ZERO____SEVEN____SIX____ZERO____ONE____THREE____FOUR__ or gp___ONE____ZERO____ZERO____SEVEN____FIVE____ONE____FIVE____ZERO____NINE__ or gp___ONE____ZERO____ZERO____SEVEN____SIX____THREE____FOUR____FIVE____NINE__ or gp___ONE____ZERO____ZERO____SEVEN____SEVEN____ZERO____NINE____FIVE____SEVEN__ or gp___ONE____ZERO____ZERO____SEVEN____SIX____NINE____SIX____NINE____SEVEN__ or gp___ONE____ZERO____ZERO____SEVEN____FIVE____TWO____FOUR____SEVEN____FIVE__ or gp___ONE____ZERO____ZERO____SEVEN____SIX____ZERO____SEVEN____THREE____ONE__ or gp___ONE____ZERO____ZERO____SEVEN____FIVE____ONE____EIGHT____SEVEN____TWO__

770. Phosphatidylinositol 3-phosphate 5-kinase (MNXR102709)
   1-Phosphatidyl-1D-Myo-Inositol 3-Phosphate + ATP => H+ + ADP + 1-Phosphatidyl-1D-Myo-Inositol 3,5-Bisphosphate  (cytosol)
   Genes: gp___ONE____ZERO____ZERO____SEVEN____FIVE____THREE____TWO____NINE____EIGHT__ or gp___ONE____ZERO____ZERO____SEVEN____SEVEN____TWO____ONE____SIX____EIGHT__ or gp___ONE____ZERO____ZERO____SEVEN____FIVE____ZERO____NINE____TWO____SIX__

771. Phosphatidylinositol-3,5-bisphosphate 3-phosphatase (MNXR102702)
   H2O + 1-Phosphatidyl-1D-Myo-Inositol 3,5-Bisphosphate <=> 1-Phosphatidyl-1D-Myo-Inositol 5-Phosphate + Orthophosphate  (cytosol)
   Genes: gp___ONE____ZERO____ZERO____SEVEN____FIVE____ZERO____SEVEN____EIGHT____ONE__ or gp___ONE____ZERO____ZERO____SEVEN____SIX____TWO____THREE____ONE____SIX__

772. Phosphatidylinositol-5-phosphate 3-kinase (MNXR102816)
   1-Phosphatidyl-1D-Myo-Inositol 5-Phosphate + ATP => H+ + ADP + 1-Phosphatidyl-1D-Myo-Inositol 3,5-Bisphosphate  (cytosol)
   Genes: (gp___ONE____ZERO____ZERO____SEVEN____FIVE____ZERO____SEVEN____SIX____ONE__ and gp___ONE____ZERO____ZERO____SIX____EIGHT____NINE____TWO____FIVE____TWO__) or (gp___ONE____ZERO____ZERO____SEVEN____SIX____FIVE____EIGHT____SIX____TWO__ and gp___ONE____ZERO____ZERO____SEVEN____FIVE____ONE____TWO____TWO____FOUR__) or (gp___ONE____ZERO____ZERO____SIX____EIGHT____NINE____TWO____FIVE____ONE__ and gp___ONE____ZERO____ZERO____SEVEN____FIVE____ZERO____SEVEN____SIX____ONE__) or (gp___ONE____ZERO____ZERO____SEVEN____FIVE____ZERO____SEVEN____SIX____ONE__ and gp___ONE____ZERO____ZERO____SEVEN____SIX____NINE____TWO____TWO____FIVE__) or gp___ONE____ZERO____ZERO____SEVEN____SIX____SEVEN____ONE____ZERO____TWO__ or gp___ONE____ZERO____ZERO____SEVEN____FIVE____SIX____THREE____FIVE____ZERO__ or (gp___ONE____ZERO____ZERO____SEVEN____SEVEN____ONE____ONE____EIGHT____ONE__ and gp___ONE____ZERO____ZERO____SEVEN____SIX____NINE____TWO____TWO____FIVE__) or (gp___ONE____ZERO____ZERO____SEVEN____SEVEN____ONE____ONE____EIGHT____ONE__ and gp___ONE____ZERO____ZERO____SIX____EIGHT____NINE____TWO____FIVE____TWO__) or gp___ONE____ZERO____ZERO____SEVEN____FIVE____FOUR____THREE____TWO____FOUR__ or (gp___ONE____ZERO____ZERO____SIX____EIGHT____NINE____TWO____FIVE____ONE__ and gp___ONE____ZERO____ZERO____SEVEN____SEVEN____FOUR____ZERO____SIX____SEVEN__) or (gp___ONE____ZERO____ZERO____SEVEN____SEVEN____FOUR____ZERO____SIX____SEVEN__ and gp___ONE____ZERO____ZERO____SIX____EIGHT____NINE____TWO____FIVE____TWO__) or (gp___ONE____ZERO____ZERO____SEVEN____SEVEN____ONE____ONE____EIGHT____ONE__ and gp___ONE____ZERO____ZERO____SIX____EIGHT____NINE____TWO____FIVE____ONE__) or gp___ONE____ZERO____ZERO____SEVEN____SIX____FIVE____SEVEN____FOUR____ONE__ or (gp___ONE____ZERO____ZERO____SEVEN____SEVEN____FOUR____ZERO____SIX____SEVEN__ and gp___ONE____ZERO____ZERO____SEVEN____SIX____NINE____TWO____TWO____FIVE__)

773. Phosphatidylinositol-5-phosphate 4-kinase (MNXR102818)
   ATP + 1-Phosphatidyl-1D-Myo-Inositol 5-Phosphate => Phosphatidylinositol 4,5-Bisphosphate + ADP + H+  (cytosol)
   Genes: gp___ONE____ZERO____ZERO____SEVEN____FIVE____SIX____ZERO____FIVE____FIVE__ or gp___ONE____ZERO____ZERO____SEVEN____SIX____SIX____SIX____SIX____THREE__ or gp___ONE____ZERO____ZERO____SEVEN____SEVEN____ZERO____ONE____THREE____THREE__

774. Phosphatidylinositol 4-kinase (MNXR102825)
   ATP + 1-Phosphatidyl-1D-Myo-Inositol => 1-Phosphatidyl-1D-Myo-Inositol 4-Phosphate + ADP + H+  (cytosol)
   Genes: gp___ONE____ZERO____ZERO____SEVEN____SEVEN____ZERO____ONE____THREE____THREE__ or gp___ONE____ZERO____ZERO____SEVEN____SIX____SIX____SIX____SIX____THREE__ or gp___ONE____ZERO____ZERO____SEVEN____FIVE____SIX____ZERO____FIVE____FIVE__

775. Phosphatidylinositol 5-kinase (MNXR102844)
   ATP + 1-Phosphatidyl-1D-Myo-Inositol => H+ + 1-Phosphatidyl-1D-Myo-Inositol 5-Phosphate + ADP  (cytosol)
   Genes: gp___ONE____ZERO____ZERO____SEVEN____FIVE____THREE____TWO____NINE____EIGHT__ or gp___ONE____ZERO____ZERO____SEVEN____SEVEN____TWO____ONE____SIX____EIGHT__ or gp___ONE____ZERO____ZERO____SEVEN____FIVE____ZERO____NINE____TWO____SIX__

776. Phosphatidylinositol phospholipase C (MNXR102851)
   H2O + 1-Phosphatidyl-1D-Myo-Inositol => H+ + Diglyceride + 1D-Myo-Inositol 1-Phosphate  (cytosol)
   Genes: gp___ONE____ZERO____ZERO____SEVEN____FIVE____ONE____NINE____SEVEN____NINE__ or gp___ONE____ZERO____ZERO____SEVEN____FIVE____TWO____FOUR____SEVEN____FIVE__ or gp___ONE____ZERO____ZERO____SEVEN____SIX____ZERO____FOUR____SIX____ZERO__ or gp___ONE____ZERO____ZERO____SEVEN____FIVE____NINE____SIX____TWO____ZERO__ or gp___ONE____ZERO____ZERO____SEVEN____FIVE____FOUR____ZERO____THREE____ONE__ or gp___ONE____ZERO____ZERO____SEVEN____FIVE____ONE____EIGHT____SEVEN____TWO__ or gp___ONE____ZERO____ZERO____SEVEN____SIX____NINE____ZERO____FIVE____THREE__ or gp___ONE____ZERO____ZERO____SEVEN____SIX____NINE____SIX____NINE____SEVEN__ or gp___ONE____ZERO____ZERO____SEVEN____FIVE____FOUR____TWO____ONE____SEVEN__ or gp___ONE____ZERO____ZERO____SEVEN____SIX____THREE____FOUR____FIVE____NINE__ or gp___ONE____ZERO____ZERO____SEVEN____SEVEN____ZERO____NINE____FIVE____SEVEN__ or gp___ONE____ZERO____ZERO____SEVEN____SIX____ZERO____ONE____THREE____FOUR__ or gp___ONE____ZERO____ZERO____SEVEN____SEVEN____TWO____FIVE____SIX____ZERO__ or gp___ONE____ZERO____ZERO____SEVEN____SIX____ZERO____SEVEN____THREE____ONE__ or gp___ONE____ZERO____ZERO____SEVEN____FIVE____ONE____FIVE____ZERO____NINE__

777. Enolase (MNXR97932~)
   2-Phospho-D-Glycerate <=> H2O + Phosphoenolpyruvate  (cytosol)
   Genes: gp___ONE____ONE____THREE____EIGHT____THREE____ZERO____SIX____FIVE____NINE__ or gp___ONE____ZERO____ZERO____SEVEN____SEVEN____ONE____ONE____SIX____NINE__ or gp___ONE____ZERO____ZERO____SEVEN____FIVE____EIGHT____FOUR____ONE____FOUR__

778. Pyruvate kinase (MNXR103371~)
   H+ + ADP + Phosphoenolpyruvate => ATP + Pyruvate  (cytosol)
   Genes: gp___ONE____ZERO____ZERO____SEVEN____FIVE____ONE____THREE____FOUR____SEVEN__ or gp___ONE____ZERO____ZERO____SEVEN____FIVE____FIVE____FOUR____SIX____ONE__

779. 4-Trimethylammoniobutanoate,2-oxoglutarate:oxygen oxidoreductase (3-hydroxylating) (MNXR153089~)
   2-Oxoglutarate + 4-(Trimethylammonio)Butanoate + Oxygen => L-Carnitine + CO2 + Succinate  (cytosol)
   Genes: gp___ONE____ZERO____ZERO____SEVEN____FIVE____NINE____SEVEN____THREE____ZERO__

780. Carnitine transferase (MNXR95915)
   Arachidoyl Coenzyme A + L-Carnitine <=> Eicosanoylcarnitine + CoA  (cytosol)
   Genes: gp___ONE____ZERO____ZERO____SEVEN____SEVEN____ZERO____ZERO____THREE____FOUR__ or gp___ONE____ZERO____ZERO____SEVEN____SIX____TWO____ONE____SIX____SIX__ or gp___ONE____ZERO____ZERO____SEVEN____SIX____SEVEN____ONE____THREE____EIGHT__

781. Production of Decenoylcarnitine (MNXR154970)
   L-Carnitine + Decenoyl Coenzyme A <=> CoA + Decenoyl Carnitine  (cytosol)
   Genes: gp___ONE____ZERO____ZERO____SEVEN____SIX____TWO____ONE____SIX____SIX__ or gp___ONE____ZERO____ZERO____SEVEN____SEVEN____ZERO____ZERO____THREE____FOUR__ or gp___ONE____ZERO____ZERO____SEVEN____SIX____SEVEN____ONE____THREE____EIGHT__

782. Production of Decadienoylcarnitine (MNXR154972)
   L-Carnitine + Decadienoyl Coenzyme A <=> CoA + Decadienoyl Carnitine  (cytosol)
   Genes: gp___ONE____ZERO____ZERO____SEVEN____SIX____TWO____ONE____SIX____SIX__ or gp___ONE____ZERO____ZERO____SEVEN____SEVEN____ZERO____ZERO____THREE____FOUR__ or gp___ONE____ZERO____ZERO____SEVEN____SIX____SEVEN____ONE____THREE____EIGHT__

783. Production of sebacoylcarnitine (MNXR96375)
   L-Carnitine + Sebacoyl Coenzyme A <=> Sebacoyl Carnitine + CoA  (cytosol)
   Genes: gp___ONE____ZERO____ZERO____SEVEN____SIX____TWO____ONE____SIX____SIX__ or gp___ONE____ZERO____ZERO____SEVEN____SEVEN____ZERO____ZERO____THREE____FOUR__ or gp___ONE____ZERO____ZERO____SEVEN____SIX____SEVEN____ONE____THREE____EIGHT__

784. Production of 3-OHdecanoylcarnitinec (MNXR96376)
   (S)-3-Hydroxydecanoyl Coenzyme A + L-Carnitine <=> 3-Hydroxydecanoylcarnitine + CoA  (cytosol)
   Genes: gp___ONE____ZERO____ZERO____SEVEN____SIX____TWO____ONE____SIX____SIX__ or gp___ONE____ZERO____ZERO____SEVEN____SEVEN____ZERO____ZERO____THREE____FOUR__ or gp___ONE____ZERO____ZERO____SEVEN____SIX____SEVEN____ONE____THREE____EIGHT__

785. Production of Dodecenoylcarnitine (MNXR154975)
   L-Carnitine + Trans-Dodec-2-Enoyl Coenzyme A <=> CoA + Dodecenoyl Carnitine  (cytosol)
   Genes: gp___ONE____ZERO____ZERO____SEVEN____SIX____TWO____ONE____SIX____SIX__ or gp___ONE____ZERO____ZERO____SEVEN____SEVEN____ZERO____ZERO____THREE____FOUR__ or gp___ONE____ZERO____ZERO____SEVEN____SIX____SEVEN____ONE____THREE____EIGHT__

786. Production of 3-OHdodecanoylcarnitinec (MNXR96379)
   (S)-3-Hydroxydodecanoyl Coenzyme A + L-Carnitine <=> 3-Hydroxydodecanoylcarnitine + CoA  (cytosol)
   Genes: gp___ONE____ZERO____ZERO____SEVEN____SIX____TWO____ONE____SIX____SIX__ or gp___ONE____ZERO____ZERO____SEVEN____SEVEN____ZERO____ZERO____THREE____FOUR__ or gp___ONE____ZERO____ZERO____SEVEN____SIX____SEVEN____ONE____THREE____EIGHT__

787. Production of Tetradecenoylcarnitine (MNXR154980)
   L-Carnitine + Tetradecenoyl Coenzyme A <=> CoA + Tetradecenoyl Carnitine  (cytosol)
   Genes: gp___ONE____ZERO____ZERO____SEVEN____SIX____TWO____ONE____SIX____SIX__ or gp___ONE____ZERO____ZERO____SEVEN____SEVEN____ZERO____ZERO____THREE____FOUR__ or gp___ONE____ZERO____ZERO____SEVEN____SIX____SEVEN____ONE____THREE____EIGHT__

788. Production of 3-Hydroxytetradecenoyl Carnitine (MNXR154981)
   3-Hydroxy Tetradecenoyl-7 Coenzyme A + L-Carnitine <=> 3-Hydroxy Tetradecenoyl-7-Carnitine + CoA  (cytosol)
   Genes: gp___ONE____ZERO____ZERO____SEVEN____SIX____TWO____ONE____SIX____SIX__ or gp___ONE____ZERO____ZERO____SEVEN____SEVEN____ZERO____ZERO____THREE____FOUR__ or gp___ONE____ZERO____ZERO____SEVEN____SIX____SEVEN____ONE____THREE____EIGHT__

789. Production of Tetradecadienoylcarnitine (MNXR154984)
   L-Carnitine + Tetradecadienoyl Coenzyme A <=> Tetradecadienoyl Carnitine + CoA  (cytosol)
   Genes: gp___ONE____ZERO____ZERO____SEVEN____SIX____TWO____ONE____SIX____SIX__ or gp___ONE____ZERO____ZERO____SEVEN____SEVEN____ZERO____ZERO____THREE____FOUR__ or gp___ONE____ZERO____ZERO____SEVEN____SIX____SEVEN____ONE____THREE____EIGHT__

790. Production of 3-Hydroxytetradeca Dienoyl Carnitine (MNXR154985)
   3-Hydroxy Trans5,8Tetradecadienoyl Coenzyme A + L-Carnitine <=> 3-Hydroxy Trans5,8Tetradecadienoyl Carnitine + CoA  (cytosol)
   Genes: gp___ONE____ZERO____ZERO____SEVEN____SIX____TWO____ONE____SIX____SIX__ or gp___ONE____ZERO____ZERO____SEVEN____SEVEN____ZERO____ZERO____THREE____FOUR__ or gp___ONE____ZERO____ZERO____SEVEN____SIX____SEVEN____ONE____THREE____EIGHT__

791. Production of 3-hydroxytetradecanoylcarnitine (MNXR96382)
   (S)-3-Hydroxytetradecanoyl Coenzyme A + L-Carnitine <=> 3-Hydroxy-Tetradecanoyl Carnitine + CoA  (cytosol)
   Genes: gp___ONE____ZERO____ZERO____SEVEN____SIX____TWO____ONE____SIX____SIX__ or gp___ONE____ZERO____ZERO____SEVEN____SEVEN____ZERO____ZERO____THREE____FOUR__ or gp___ONE____ZERO____ZERO____SEVEN____SIX____SEVEN____ONE____THREE____EIGHT__

792. Production of 3-Hydroxyhexadecenoylcarnitine (MNXR154999)
   3-Hydroxyhexadecenoyl Coenzyme A + L-Carnitine <=> 3-Hydroxyhexadecenoylcarnitine + CoA  (cytosol)
   Genes: gp___ONE____ZERO____ZERO____SEVEN____SIX____TWO____ONE____SIX____SIX__ or gp___ONE____ZERO____ZERO____SEVEN____SEVEN____ZERO____ZERO____THREE____FOUR__ or gp___ONE____ZERO____ZERO____SEVEN____SIX____SEVEN____ONE____THREE____EIGHT__

793. Production of 3-Hydroxy Hexadecadienoyl Carnitine (MNXR155001)
   3-Hydroxy Trans7,10-Hexadecadienoyl Coenzyme A + L-Carnitine <=> 3-Hydroxy Trans7,10-Hexadecadienoyl Carnitine + CoA  (cytosol)
   Genes: gp___ONE____ZERO____ZERO____SEVEN____SIX____TWO____ONE____SIX____SIX__ or gp___ONE____ZERO____ZERO____SEVEN____SEVEN____ZERO____ZERO____THREE____FOUR__ or gp___ONE____ZERO____ZERO____SEVEN____SIX____SEVEN____ONE____THREE____EIGHT__

794. Production of Hexadecanedioylcarnitine (MNXR155003)
   L-Carnitine + Hexadecanedioyl Coenzyme A <=> Hexadecanedioic Acid Mono-L-Carnitine Ester + CoA  (cytosol)
   Genes: gp___ONE____ZERO____ZERO____SEVEN____SIX____TWO____ONE____SIX____SIX__ or gp___ONE____ZERO____ZERO____SEVEN____SEVEN____ZERO____ZERO____THREE____FOUR__ or gp___ONE____ZERO____ZERO____SEVEN____SIX____SEVEN____ONE____THREE____EIGHT__

795. Production of 3-hydroxyhexadecanoylcarnitinec (MNXR96392)
   3-Hydroxyhexadecanoyl Coenzyme A + L-Carnitine <=> 3-Hydroxyhexadecanoylcarnitine + CoA  (cytosol)
   Genes: gp___ONE____ZERO____ZERO____SEVEN____SIX____TWO____ONE____SIX____SIX__ or gp___ONE____ZERO____ZERO____SEVEN____SEVEN____ZERO____ZERO____THREE____FOUR__ or gp___ONE____ZERO____ZERO____SEVEN____SIX____SEVEN____ONE____THREE____EIGHT__

796. Production of 3-Hydroxyoctadecenoylcarnitinec (MNXR155005)
   L-Carnitine + 3-Hydroxyoctadecenoyl Coenzyme A <=> CoA + 3-Hydroxy-Octadecenoyl Carnitine  (cytosol)
   Genes: gp___ONE____ZERO____ZERO____SEVEN____SIX____TWO____ONE____SIX____SIX__ or gp___ONE____ZERO____ZERO____SEVEN____SEVEN____ZERO____ZERO____THREE____FOUR__ or gp___ONE____ZERO____ZERO____SEVEN____SIX____SEVEN____ONE____THREE____EIGHT__

797. Production of 3-Hydroxyoctadecadienoylcarnitine (MNXR155006)
   3-Hydroxyoctadecadienoyl Coenzyme A + L-Carnitine <=> 3-Hydroxyoctadecadienoylcarnitine + CoA  (cytosol)
   Genes: gp___ONE____ZERO____ZERO____SEVEN____SIX____TWO____ONE____SIX____SIX__ or gp___ONE____ZERO____ZERO____SEVEN____SEVEN____ZERO____ZERO____THREE____FOUR__ or gp___ONE____ZERO____ZERO____SEVEN____SIX____SEVEN____ONE____THREE____EIGHT__

798. Production of 3-Hydroxyoctadecanoylcarnitine (MNXR155007)
   (S)-3-Hydroxyoctadecanoyl Coenzyme A + L-Carnitine <=> 3-Hydroxyoctadecanoyl Carnitine + CoA  (cytosol)
   Genes: gp___ONE____ZERO____ZERO____SEVEN____SIX____TWO____ONE____SIX____SIX__ or gp___ONE____ZERO____ZERO____SEVEN____SEVEN____ZERO____ZERO____THREE____FOUR__ or gp___ONE____ZERO____ZERO____SEVEN____SIX____SEVEN____ONE____THREE____EIGHT__

799. Carnitine C22:6 transferase (MNXR96403)
   Cervonyl Coenzyme A + L-Carnitine <=> Docosahexaenoylcarnitine + CoA  (cytosol)
   Genes: gp___ONE____ZERO____ZERO____SEVEN____SIX____SEVEN____ONE____THREE____EIGHT__ or gp___ONE____ZERO____ZERO____SEVEN____SEVEN____ZERO____ZERO____THREE____FOUR__ or gp___ONE____ZERO____ZERO____SEVEN____SIX____TWO____ONE____SIX____SIX__

800. Production of propionylcarnitine (MNXR96409)
   L-Carnitine + Propanoyl Coenzyme A <=> CoA + O-Propanoylcarnitine  (cytosol)
   Genes: gp___ONE____ZERO____ZERO____SEVEN____SIX____TWO____ONE____SIX____SIX__ or gp___ONE____ZERO____ZERO____SEVEN____SEVEN____ZERO____ZERO____THREE____FOUR__ or gp___ONE____ZERO____ZERO____SEVEN____SIX____SEVEN____ONE____THREE____EIGHT__

801. Production of butyrylcarnitine (MNXR96414)
   Butanoyl Coenzyme A + L-Carnitine <=> Butyryl Carnitine + CoA  (cytosol)
   Genes: gp___ONE____ZERO____ZERO____SEVEN____SIX____TWO____ONE____SIX____SIX__ or gp___ONE____ZERO____ZERO____SEVEN____SEVEN____ZERO____ZERO____THREE____FOUR__ or gp___ONE____ZERO____ZERO____SEVEN____SIX____SEVEN____ONE____THREE____EIGHT__

802. Production of 3-hydroxybytyryl carnitinec (MNXR96417)
   (R)-3-Hydroxybutanoyl Coenzyme A + L-Carnitine <=> 3-Hydroxy Butyryl Carnitine + CoA  (cytosol)
   Genes: gp___ONE____ZERO____ZERO____SEVEN____SIX____TWO____ONE____SIX____SIX__ or gp___ONE____ZERO____ZERO____SEVEN____SEVEN____ZERO____ZERO____THREE____FOUR__ or gp___ONE____ZERO____ZERO____SEVEN____SIX____SEVEN____ONE____THREE____EIGHT__

803. Production of isovalerylcarnitine (MNXR190754)
   L-Carnitine + Isovaleryl Coenzyme A <=> CoA + Isovaleryl Carnitine  (cytosol)
   Genes: gp___ONE____ZERO____ZERO____SEVEN____SIX____TWO____ONE____SIX____SIX__ or gp___ONE____ZERO____ZERO____SEVEN____SEVEN____ZERO____ZERO____THREE____FOUR__ or gp___ONE____ZERO____ZERO____SEVEN____SIX____SEVEN____ONE____THREE____EIGHT__

804. Production of tiglylcarnitine (MNXR96422)
   2-Methylcrotonoyl Coenzyme A + L-Carnitine <=> CoA + Tiglyl Carnitine  (cytosol)
   Genes: gp___ONE____ZERO____ZERO____SEVEN____SIX____TWO____ONE____SIX____SIX__ or gp___ONE____ZERO____ZERO____SEVEN____SEVEN____ZERO____ZERO____THREE____FOUR__ or gp___ONE____ZERO____ZERO____SEVEN____SIX____SEVEN____ONE____THREE____EIGHT__

805. Production of Hexanoylcarnitine (MNXR189502)
   L-Carnitine + Hexanoyl Coenzyme A (N-C6:0Coenzyme A) <=> CoA + Hexanoyl Carnitine  (cytosol)
   Genes: gp___ONE____ZERO____ZERO____SEVEN____SIX____TWO____ONE____SIX____SIX__ or gp___ONE____ZERO____ZERO____SEVEN____SEVEN____ZERO____ZERO____THREE____FOUR__ or gp___ONE____ZERO____ZERO____SEVEN____SIX____SEVEN____ONE____THREE____EIGHT__

806. Production of adipoylcarnitine (MNXR95475~)
   Adipoyl Coenzyme A + L-Carnitine <=> Adipoyl Carnitine + CoA  (cytosol)
   Genes: gp___ONE____ZERO____ZERO____SEVEN____SIX____TWO____ONE____SIX____SIX__ or gp___ONE____ZERO____ZERO____SEVEN____SEVEN____ZERO____ZERO____THREE____FOUR__ or gp___ONE____ZERO____ZERO____SEVEN____SIX____SEVEN____ONE____THREE____EIGHT__

807. Production of Ocetenoylcarnitine (MNXR155011)
   Octenoyl Coenzyme A + L-Carnitine <=> Octenoyl Carnitine + CoA  (cytosol)
   Genes: gp___ONE____ZERO____ZERO____SEVEN____SIX____TWO____ONE____SIX____SIX__ or gp___ONE____ZERO____ZERO____SEVEN____SEVEN____ZERO____ZERO____THREE____FOUR__ or gp___ONE____ZERO____ZERO____SEVEN____SIX____SEVEN____ONE____THREE____EIGHT__

808. Production of suberylcarnitine (MNXR96430)
   L-Carnitine + Suberyl Coenzyme A <=> Suberyl Carnitine + CoA  (cytosol)
   Genes: gp___ONE____ZERO____ZERO____SEVEN____SIX____TWO____ONE____SIX____SIX__ or gp___ONE____ZERO____ZERO____SEVEN____SEVEN____ZERO____ZERO____THREE____FOUR__ or gp___ONE____ZERO____ZERO____SEVEN____SIX____SEVEN____ONE____THREE____EIGHT__

809. Carnitine O-palmitoyltransferase (MNXR97196)
   L-Carnitine + (4Z,7Z,10Z,13Z,16Z)-Docosapentaenoyl Coenzyme A <=> CoA + 4Z,7Z,10Z,13Z,16Z-Docosapentaenoylcarnitine  (cytosol)
   Genes: gp___ONE____ZERO____ZERO____SEVEN____SEVEN____ZERO____ZERO____THREE____FOUR__ or gp___ONE____ZERO____ZERO____SEVEN____SIX____SEVEN____ONE____THREE____EIGHT__ or gp___ONE____ZERO____ZERO____SEVEN____SIX____TWO____ONE____SIX____SIX__

810. Carnitine O-palmitoyltransferase (MNXR97913)
   L-Carnitine + (2E)-Octadecenoyl Coenzyme A <=> CoA + Elaidic carnitine  (cytosol)
   Genes: gp___ONE____ZERO____ZERO____SEVEN____SEVEN____ZERO____ZERO____THREE____FOUR__ or gp___ONE____ZERO____ZERO____SEVEN____SIX____SEVEN____ONE____THREE____EIGHT__ or gp___ONE____ZERO____ZERO____SEVEN____SIX____TWO____ONE____SIX____SIX__

811. Formation of Dodecanedioyl Carnitine (MNXR157333)
   Dodecanedioyl Coenzyme A + L-Carnitine <=> Dodecanedioyl Carnitine + CoA  (cytosol)
   Genes: gp___ONE____ZERO____ZERO____SEVEN____SIX____TWO____ONE____SIX____SIX__ or gp___ONE____ZERO____ZERO____SEVEN____SEVEN____ZERO____ZERO____THREE____FOUR__ or gp___ONE____ZERO____ZERO____SEVEN____SIX____SEVEN____ONE____THREE____EIGHT__

812. Succ->C4Dcc (MNXR104616)
   L-Carnitine + Succinyl Coenzyme A <=> CoA + Succinyl Carnitine  (cytosol)
   Genes: gp___ONE____ZERO____ZERO____SEVEN____SIX____TWO____ONE____SIX____SIX__ or gp___ONE____ZERO____ZERO____SEVEN____SEVEN____ZERO____ZERO____THREE____FOUR__ or gp___ONE____ZERO____ZERO____SEVEN____SIX____SEVEN____ONE____THREE____EIGHT__

813. Production of Glutaryl Carnitine (MNXR157402)
   L-Carnitine + Glutaryl Coenzyme A + H+ <=> Glutaryl Carnitine + CoA  (cytosol)
   Genes: gp___ONE____ZERO____ZERO____SEVEN____SIX____TWO____ONE____SIX____SIX__ or gp___ONE____ZERO____ZERO____SEVEN____SEVEN____ZERO____ZERO____THREE____FOUR__ or gp___ONE____ZERO____ZERO____SEVEN____SIX____SEVEN____ONE____THREE____EIGHT__

814. (3-Hydroxyisovalerylcoa->3-Hydroxyisovalerylcarnitine) (MNXR157403)
   3-Hydroxyisovaleryl Coenzyme A + L-Carnitine <=> 3-Hydroxy-Isovaleryl Carnitine + CoA  (cytosol)
   Genes: gp___ONE____ZERO____ZERO____SEVEN____SIX____TWO____ONE____SIX____SIX__ or gp___ONE____ZERO____ZERO____SEVEN____SEVEN____ZERO____ZERO____THREE____FOUR__ or gp___ONE____ZERO____ZERO____SEVEN____SIX____SEVEN____ONE____THREE____EIGHT__

815. Carnitine fatty-acyl transferase (MNXR100686)
   L-Carnitine + Heptadecanoyl Coenzyme A <=> CoA + Heptadecanoylcarnitine  (cytosol)
   Genes: gp___ONE____ZERO____ZERO____SEVEN____SEVEN____ZERO____ZERO____THREE____FOUR__ or gp___ONE____ZERO____ZERO____SEVEN____SIX____TWO____ONE____SIX____SIX__ or gp___ONE____ZERO____ZERO____SEVEN____SIX____SEVEN____ONE____THREE____EIGHT__

816. Carnitine O-palmitoyltransferase (MNXR101101)
   L-Carnitine + (6Z,9Z)-Octadecadienoyl Coenzyme A <=> CoA + 6Z,9Z-Octadecadienoylcarnitine  (cytosol)
   Genes: gp___ONE____ZERO____ZERO____SEVEN____SEVEN____ZERO____ZERO____THREE____FOUR__ or gp___ONE____ZERO____ZERO____SEVEN____SIX____SEVEN____ONE____THREE____EIGHT__ or gp___ONE____ZERO____ZERO____SEVEN____SIX____TWO____ONE____SIX____SIX__

817. Carnitine O-palmitoyltransferase (MNXR101105)
   L-Carnitine + Linoleic Coenzyme A <=> CoA + Linoleyl Carnitine  (cytosol)
   Genes: gp___ONE____ZERO____ZERO____SEVEN____SEVEN____ZERO____ZERO____THREE____FOUR__ or gp___ONE____ZERO____ZERO____SEVEN____SIX____SEVEN____ONE____THREE____EIGHT__ or gp___ONE____ZERO____ZERO____SEVEN____SIX____TWO____ONE____SIX____SIX__

818. Carnitine O-palmitoyltransferase (MNXR101108)
   L-Carnitine + Alpha-Linolenoyl Coenzyme A <=> CoA + Alpha-Linolenyl Carnitine  (cytosol)
   Genes: gp___ONE____ZERO____ZERO____SEVEN____SEVEN____ZERO____ZERO____THREE____FOUR__ or gp___ONE____ZERO____ZERO____SEVEN____SIX____SEVEN____ONE____THREE____EIGHT__ or gp___ONE____ZERO____ZERO____SEVEN____SIX____TWO____ONE____SIX____SIX__

819. Carnitine O-palmitoyltransferase (MNXR101112)
   L-Carnitine + Gamma-Linolenoyl Coenzyme A <=> CoA + Gamma-Linolenoylcarnitine  (cytosol)
   Genes: gp___ONE____ZERO____ZERO____SEVEN____SEVEN____ZERO____ZERO____THREE____FOUR__ or gp___ONE____ZERO____ZERO____SEVEN____SIX____SEVEN____ONE____THREE____EIGHT__ or gp___ONE____ZERO____ZERO____SEVEN____SIX____TWO____ONE____SIX____SIX__

820. Transport of 11-Octadecenoyl Carnitine into the Mitochondrial Matrix (MNXR102139)
   L-Carnitine + 11-Octadecenoyl Coenzyme A <=> CoA + 11-Octadecenoyl Carnitine  (cytosol)
   Genes: gp___ONE____ZERO____ZERO____SEVEN____SIX____TWO____ONE____SIX____SIX__ or gp___ONE____ZERO____ZERO____SEVEN____SEVEN____ZERO____ZERO____THREE____FOUR__ or gp___ONE____ZERO____ZERO____SEVEN____SIX____SEVEN____ONE____THREE____EIGHT__

821. Transport of Octadecenoyl Coenzyme A into Mitochondrial Matrix (MNXR168576)
   L-Carnitine + Octadecenoyl Coenzyme A <=> CoA + Octadecenoyl Carnitine (Hypothetical, Position Of Double Bond Unknown)  (cytosol)
   Genes: gp___ONE____ZERO____ZERO____SEVEN____SIX____TWO____ONE____SIX____SIX__ or gp___ONE____ZERO____ZERO____SEVEN____SEVEN____ZERO____ZERO____THREE____FOUR__ or gp___ONE____ZERO____ZERO____SEVEN____SIX____SEVEN____ONE____THREE____EIGHT__

822. Carnitine fatty-acyl transferase (MNXR103323)
   L-Carnitine + Pentadecanoyl Coenzyme A <=> CoA + Pentadecanoylcarnitine  (cytosol)
   Genes: gp___ONE____ZERO____ZERO____SEVEN____SEVEN____ZERO____ZERO____THREE____FOUR__ or gp___ONE____ZERO____ZERO____SEVEN____SIX____TWO____ONE____SIX____SIX__ or gp___ONE____ZERO____ZERO____SEVEN____SIX____SEVEN____ONE____THREE____EIGHT__

823. Carnitine fatty-acyl transferase (MNXR151741)
   L-Carnitine + R Total 3 Coenzyme A <=> CoA + R Total 3 Carnitine  (cytosol)
   Genes: gp___ONE____ZERO____ZERO____SEVEN____SEVEN____ZERO____ZERO____THREE____FOUR__ or gp___ONE____ZERO____ZERO____SEVEN____SIX____TWO____ONE____SIX____SIX__ or gp___ONE____ZERO____ZERO____SEVEN____SIX____SEVEN____ONE____THREE____EIGHT__

824. Carnitine O-palmitoyltransferase (MNXR104602)
   L-Carnitine + Stearidonoyl Coenzyme A <=> CoA + 6Z,9Z,12Z,15Z-Octadecatetraenoylcarnitine  (cytosol)
   Genes: gp___ONE____ZERO____ZERO____SEVEN____SEVEN____ZERO____ZERO____THREE____FOUR__ or gp___ONE____ZERO____ZERO____SEVEN____SIX____SEVEN____ONE____THREE____EIGHT__ or gp___ONE____ZERO____ZERO____SEVEN____SIX____TWO____ONE____SIX____SIX__

825. Carnitine O-palmitoyltransferase (MNXR104785)
   L-Carnitine + (9Z,12Z,15Z,18Z,21Z)-Tetracosapentaenoyl Coenzyme A <=> CoA + 9Z,12Z,15Z,18Z,21Z-Tetracosapentaenoylcarnitine  (cytosol)
   Genes: gp___ONE____ZERO____ZERO____SEVEN____SEVEN____ZERO____ZERO____THREE____FOUR__ or gp___ONE____ZERO____ZERO____SEVEN____SIX____SEVEN____ONE____THREE____EIGHT__ or gp___ONE____ZERO____ZERO____SEVEN____SIX____TWO____ONE____SIX____SIX__

826. Carnitine O-palmitoyltransferase (MNXR104789)
   L-Carnitine + Tetracosa-6,9,12,15,18-All-Cis-Pentaenoyl Coenzyme A <=> CoA + 6Z,9Z,12Z,15Z,18Z-Tetracosapentaenoylcarnitine  (cytosol)
   Genes: gp___ONE____ZERO____ZERO____SEVEN____SEVEN____ZERO____ZERO____THREE____FOUR__ or gp___ONE____ZERO____ZERO____SEVEN____SIX____SEVEN____ONE____THREE____EIGHT__ or gp___ONE____ZERO____ZERO____SEVEN____SIX____TWO____ONE____SIX____SIX__

827. Carnitine O-palmitoyltransferase (MNXR104793)
   L-Carnitine + (9Z,12Z,15Z,18Z)-Tetracosatetraenoyl Coenzyme A <=> CoA + 9Z,12Z,15Z,18Z-Tetracosatetraenoylcarnitine  (cytosol)
   Genes: gp___ONE____ZERO____ZERO____SEVEN____SEVEN____ZERO____ZERO____THREE____FOUR__ or gp___ONE____ZERO____ZERO____SEVEN____SIX____SEVEN____ONE____THREE____EIGHT__ or gp___ONE____ZERO____ZERO____SEVEN____SIX____TWO____ONE____SIX____SIX__

828. Carnitine O-palmitoyltransferase (MNXR104903)
   L-Carnitine + Eicosa-5,8,11,14,17-All-Cis-Pentaenoyl Coenzyme A <=> CoA + 5Z,8Z,11Z,14Z,17Z-Eicosapentaenoylcarnitine  (cytosol)
   Genes: gp___ONE____ZERO____ZERO____SEVEN____SEVEN____ZERO____ZERO____THREE____FOUR__ or gp___ONE____ZERO____ZERO____SEVEN____SIX____SEVEN____ONE____THREE____EIGHT__ or gp___ONE____ZERO____ZERO____SEVEN____SIX____TWO____ONE____SIX____SIX__

829. Carnitine O-palmitoyltransferase (MNXR105178)
   L-Carnitine + 11Z-Octadecenoyl Coenzyme A <=> Octadecenoylcarnitine(7) + CoA  (cytosol)
   Genes: gp___ONE____ZERO____ZERO____SEVEN____SIX____TWO____ONE____SIX____SIX__ or gp___ONE____ZERO____ZERO____SEVEN____SIX____SEVEN____ONE____THREE____EIGHT__ or gp___ONE____ZERO____ZERO____SEVEN____SEVEN____ZERO____ZERO____THREE____FOUR__

830. L-Kynurenine:2-oxoglutarate aminotransferase (MNXR100948)
   L-Kynurenine + 2-Oxoglutarate => 4-(2-Aminophenyl)-2,4-Dioxobutanoate + L-Glutamate  (cytosol)
   Genes: gp___ONE____ZERO____ZERO____SEVEN____SEVEN____ONE____SEVEN____FIVE____TWO__ or gp___ONE____ZERO____ZERO____SEVEN____SIX____NINE____EIGHT____TWO____ONE__

831. Trimethyllysine dioxygenase (MNXR104899)
   2-Oxoglutarate + Oxygen + N6,N6,N6-Trimethyl-L-Lysine => 3-Hydroxy-N6,N6,N6-Trimethyl-L-Lysine + CO2 + Succinate  (cytosol)
   Genes: gp___ONE____ZERO____ZERO____SEVEN____FIVE____SEVEN____SEVEN____TWO____ZERO__

832. Glycine hydroxymethyltransferase (MNXR100143)
   3-Hydroxy-N6,N6,N6-Trimethyl-L-Lysine + H+ => 4-Trimethylammoniobutanal + Glycine  (cytosol)
   Genes: gp___ONE____ZERO____ZERO____SEVEN____SEVEN____THREE____ZERO____EIGHT____ZERO__

833. 4-trimethylaminobutyraldehyde dehydrogenase (MNXR104876~)
   4-Trimethylammoniobutanal + H2O + NAD+ => NADH + 4-(Trimethylammonio)Butanoate + 2 H+  (cytosol)
   Genes: gp___ONE____ZERO____ZERO____SEVEN____FIVE____EIGHT____NINE____FIVE____ONE__

834. Phosphoserine phosphatase (L-serine) (MNXR162386)
   H2O + O-Phospho-L-Serine => Orthophosphate + L-Serine  (cytosol)
   Genes: gp___ONE____ZERO____ZERO____SEVEN____FIVE____FIVE____TWO____ZERO____TWO__

835. Adenosine deaminase (MNXR95432)
   Adenosine + H2O + H+ => Inosine + Ammonium  (cytosol)
   Genes: gp___ONE____ZERO____ZERO____SEVEN____FIVE____SIX____TWO____FIVE____FOUR__

836. Adenosine kinase (MNXR190585~)
   Adenosine + ATP => ADP + AMP + H+  (cytosol)
   Genes: gp___ONE____ZERO____ZERO____SEVEN____THREE____SIX____FIVE____FIVE____ONE__

837. N-Methylhistamine:oxygen oxidoreductase (deaminating) (MNXR101554)
   H2O + N(Tele)-Methylhistaminium + Oxygen => 1-Methylimidazole-4-Acetaldehyde + Hydrogen Peroxide + Ammonium  (cytosol)
   Genes: gp___ONE____ZERO____ZERO____SEVEN____SEVEN____ONE____THREE____EIGHT____TWO__

838. 3-Methylimidazole acetaldehyde:NAD+ oxidoreductase (MNXR101326)
   1-Methylimidazole-4-Acetaldehyde + H2O + NAD+ => 3-Methylimidazoleacetic Acid + NADH + 2 H+  (cytosol)
   Genes: gp___ONE____ZERO____ZERO____SEVEN____FIVE____SEVEN____THREE____SEVEN____ONE__ or gp___ONE____ZERO____ZERO____SEVEN____FIVE____FIVE____FIVE____NINE____SIX__ or gp___ONE____ZERO____ZERO____SEVEN____FIVE____NINE____SIX____FOUR____EIGHT__ or gp___ONE____ZERO____ZERO____SEVEN____FIVE____SIX____FOUR____SEVEN____ZERO__ or gp___ONE____ZERO____ZERO____SEVEN____SIX____THREE____THREE____THREE____TWO__ or gp___ONE____ZERO____ZERO____SEVEN____SIX____EIGHT____TWO____TWO____SEVEN__

839. Histidase r (MNXR191119)
   L-Histidine => Ammonium + Urocanate  (cytosol)
   Genes: gp___ONE____ZERO____ZERO____SEVEN____FIVE____THREE____EIGHT____ZERO____TWO__

840. Urocanase (MNXR105150)
   H2O + Urocanate => 4-Imidazolone-5-Propanoate  (cytosol)
   Genes: gp___ONE____ZERO____ZERO____SEVEN____SIX____ONE____FIVE____ONE____ONE__

841. Imidazolonepropionase (MNXR100896~)
   H2O + 4-Imidazolone-5-Propanoate => H+ + N-Formimidoyl-L-Glutamate  (cytosol)
   Genes: gp___ONE____ZERO____ZERO____SEVEN____FIVE____FOUR____ONE____ZERO____ONE__

842. Glucuronidation of 1-hydroxy ibuprofen (1HIBUP)
   1-hydroxy S-ibuprofen + Uridine-5'-Diphosphate-Glucuronate => Uridine Diphosphate + 1-hydroxy S-ibuprofen-glucuronide  (endoplasmic reticulum)
   Genes: gp___ONE____ZERO____ZERO____SEVEN____SIX____TWO____THREE____EIGHT____ZERO__

843. Nucleoside-diphosphatase (UDP), endoplasmic reticulum (MNXR188497)
   H2O + Uridine Diphosphate => H+ + Orthophosphate + Uridine-5'-Monophosphate  (endoplasmic reticulum)
   Genes: gp___ONE____ZERO____ZERO____SEVEN____SIX____SEVEN____TWO____FIVE____ZERO__ or gp___ONE____ZERO____ZERO____SEVEN____FIVE____ONE____FOUR____FIVE____FOUR__ or gp___ONE____ZERO____ZERO____SEVEN____SEVEN____ONE____SIX____THREE____SEVEN__

844. Oxidation of midazolam to 1-OH-midazolam in hepatocytes (MNXR153836)
   H+ + Midazolam + NADPH + Oxygen => 1'-OH-midazolam + H2O + NADP+  (endoplasmic reticulum)
   Genes: gp___ONE____ZERO____ZERO____SEVEN____SEVEN____THREE____ZERO____FIVE____NINE__ or gp___ONE____ZERO____ZERO____SEVEN____SIX____SIX____FIVE____TWO____FOUR__ or gp___ONE____ZERO____ZERO____SEVEN____SEVEN____THREE____THREE____FIVE____ONE__

845. Oxidation of 1-OH-midazolam to 1,4-Dihydroxy-midazolam in hepatocytes (MNXR153798)
   1'-OH-midazolam + NADPH + H+ + Oxygen => NADP+ + 1,4-Dihydroxy-midazolam + H2O  (endoplasmic reticulum)
   Genes: gp___ONE____ZERO____ZERO____SEVEN____SEVEN____THREE____ZERO____FIVE____NINE__ or gp___ONE____ZERO____ZERO____SEVEN____SIX____SIX____FIVE____TWO____FOUR__ or gp___ONE____ZERO____ZERO____SEVEN____SEVEN____THREE____THREE____FIVE____ONE__

846. Glucuronidation of 1-OH-midazolam in enterocytes (MNXR153835)
   1'-OH-midazolam + Uridine-5'-Diphosphate-Glucuronate => 1'-OH-midazolam-glucuronide + H+ + Uridine Diphosphate  (endoplasmic reticulum)
   Genes: (gp___ONE____ZERO____ZERO____SEVEN____FIVE____ONE____THREE____TWO____FIVE__ and gp___ONE____ZERO____ZERO____SEVEN____FIVE____ONE____SEVEN____NINE____EIGHT__ and gp___ONE____ZERO____ZERO____SEVEN____SIX____THREE____FOUR____THREE____ZERO__) or gp___ONE____ZERO____ZERO____SEVEN____SIX____TWO____THREE____EIGHT____ZERO__ or gp___ONE____ZERO____ZERO____SEVEN____FIVE____ZERO____THREE____FOUR____ZERO__